Mus musculus (SchroederLabWSU/ecMMU1868-TPS): Cholesterol metabolism (part 3 of 3)
Organism: Mus musculus
317 reactions and 36 genes.

226. Steryl-Ester Acylhydrolase
   Cholesterol-Ester-Hexecose [endoplasmic_reticulum] + H2O [endoplasmic_reticulum] + 0.00290465 prot_Q3TEL5 [cytoplasm] → 17Z-Hexacosenoic Acid [endoplasmic_reticulum] + Cholesterol [endoplasmic_reticulum] + H+ [endoplasmic_reticulum]
   Genes: Lipa

227. Acyl Coenzyme A:Cholesterol O-Acyltransferase
   17Z-Hexacosenoyl Coenzyme A [endoplasmic_reticulum] + Cholesterol [endoplasmic_reticulum] + 53587.4 prot_F6SMH4 [cytoplasm] → Cholesterol-Ester-Hexecose [endoplasmic_reticulum] + CoA [endoplasmic_reticulum]
   Genes: Soat2

228. Steryl-Ester Acylhydrolase
   Cholesterol-Ester-Hexecose [endoplasmic_reticulum] + H2O [endoplasmic_reticulum] + 0.00421911 prot_Q64285 [cytoplasm] → 17Z-Hexacosenoic Acid [endoplasmic_reticulum] + Cholesterol [endoplasmic_reticulum] + H+ [endoplasmic_reticulum]
   Genes: Cel

229. Acyl Coenzyme A:Cholesterol O-Acyltransferase
   Cholesterol [endoplasmic_reticulum] + 106522 prot_Q06EZ3 [cytoplasm] + Stearidonoyl Coenzyme A [endoplasmic_reticulum] → Cholesterol-Ester-6,9,12,15-Octa [endoplasmic_reticulum] + CoA [endoplasmic_reticulum]
   Genes: Soat1

230. Steryl-Ester Acylhydrolase
   Cholesterol-Ester-6,9,12,15-Octa [endoplasmic_reticulum] + H2O [endoplasmic_reticulum] + 0.00290465 prot_Q3TEL5 [cytoplasm] → Cholesterol [endoplasmic_reticulum] + H+ [endoplasmic_reticulum] + Stearidonic Acid C18:4, N-3 [endoplasmic_reticulum]
   Genes: Lipa

231. Acyl Coenzyme A:Cholesterol O-Acyltransferase
   Cholesterol [endoplasmic_reticulum] + 53587.4 prot_F6SMH4 [cytoplasm] + Stearidonoyl Coenzyme A [endoplasmic_reticulum] → Cholesterol-Ester-6,9,12,15-Octa [endoplasmic_reticulum] + CoA [endoplasmic_reticulum]
   Genes: Soat2

232. Steryl-Ester Acylhydrolase
   Cholesterol-Ester-6,9,12,15-Octa [endoplasmic_reticulum] + H2O [endoplasmic_reticulum] + 0.00421911 prot_Q64285 [cytoplasm] → Cholesterol [endoplasmic_reticulum] + H+ [endoplasmic_reticulum] + Stearidonic Acid C18:4, N-3 [endoplasmic_reticulum]
   Genes: Cel

233. Acyl Coenzyme A:Cholesterol O-Acyltransferase
   Cholesterol [endoplasmic_reticulum] + (8Z,11Z,14Z,17Z)-Eicosatetraenoyl Coenzyme A [endoplasmic_reticulum] + 106522 prot_Q06EZ3 [cytoplasm] → Cholesterol-Ester-8,11,14,17-Eico [endoplasmic_reticulum] + CoA [endoplasmic_reticulum]
   Genes: Soat1

234. Steryl-Ester Acylhydrolase
   Cholesterol-Ester-8,11,14,17-Eico [endoplasmic_reticulum] + H2O [endoplasmic_reticulum] + 0.00290465 prot_Q3TEL5 [cytoplasm] → Cholesterol [endoplasmic_reticulum] + Omega-3-Arachidonic Acid [endoplasmic_reticulum] + H+ [endoplasmic_reticulum]
   Genes: Lipa

235. Acyl Coenzyme A:Cholesterol O-Acyltransferase
   Cholesterol [endoplasmic_reticulum] + (8Z,11Z,14Z,17Z)-Eicosatetraenoyl Coenzyme A [endoplasmic_reticulum] + 53587.4 prot_F6SMH4 [cytoplasm] → Cholesterol-Ester-8,11,14,17-Eico [endoplasmic_reticulum] + CoA [endoplasmic_reticulum]
   Genes: Soat2

236. Steryl-Ester Acylhydrolase
   Cholesterol-Ester-8,11,14,17-Eico [endoplasmic_reticulum] + H2O [endoplasmic_reticulum] + 0.00421911 prot_Q64285 [cytoplasm] → Cholesterol [endoplasmic_reticulum] + Omega-3-Arachidonic Acid [endoplasmic_reticulum] + H+ [endoplasmic_reticulum]
   Genes: Cel

237. Acyl Coenzyme A:Cholesterol O-Acyltransferase
   Cholesterol [endoplasmic_reticulum] + 106522 prot_Q06EZ3 [cytoplasm] + Eicosa-5,8,11,14,17-All-Cis-Pentaenoyl Coenzyme A [endoplasmic_reticulum] → Cholest-5-En-3Beta-Yl (5Z,8Z,11Z,14Z,17Z-Eicosapentaenoate) [endoplasmic_reticulum] + CoA [endoplasmic_reticulum]
   Genes: Soat1

238. Steryl-Ester Acylhydrolase
   Cholest-5-En-3Beta-Yl (5Z,8Z,11Z,14Z,17Z-Eicosapentaenoate) [endoplasmic_reticulum] + H2O [endoplasmic_reticulum] + 2.57121 prot_Q3TEL5 [cytoplasm] → Cholesterol [endoplasmic_reticulum] + H+ [endoplasmic_reticulum] + Timnodonic Acid C20:5, N-3 [endoplasmic_reticulum]
   Genes: Lipa

239. Acyl Coenzyme A:Cholesterol O-Acyltransferase
   Cholesterol [endoplasmic_reticulum] + 53587.4 prot_F6SMH4 [cytoplasm] + Eicosa-5,8,11,14,17-All-Cis-Pentaenoyl Coenzyme A [endoplasmic_reticulum] → Cholest-5-En-3Beta-Yl (5Z,8Z,11Z,14Z,17Z-Eicosapentaenoate) [endoplasmic_reticulum] + CoA [endoplasmic_reticulum]
   Genes: Soat2

240. Steryl-Ester Acylhydrolase
   Cholest-5-En-3Beta-Yl (5Z,8Z,11Z,14Z,17Z-Eicosapentaenoate) [endoplasmic_reticulum] + H2O [endoplasmic_reticulum] + 0.00421911 prot_Q64285 [cytoplasm] → Cholesterol [endoplasmic_reticulum] + H+ [endoplasmic_reticulum] + Timnodonic Acid C20:5, N-3 [endoplasmic_reticulum]
   Genes: Cel

241. Acyl Coenzyme A:Cholesterol O-Acyltransferase
   Cholesterol [endoplasmic_reticulum] + Docosa-7,10,13,16,19-All-Cis-Pentaenoyl Coenzyme A [endoplasmic_reticulum] + 106522 prot_Q06EZ3 [cytoplasm] → Cholest-5-En-3Beta-Yl (7Z,10Z,13Z,16Z,19Z-Docosapentaenoate) [endoplasmic_reticulum] + CoA [endoplasmic_reticulum]
   Genes: Soat1

242. Steryl-Ester Acylhydrolase
   Cholest-5-En-3Beta-Yl (7Z,10Z,13Z,16Z,19Z-Docosapentaenoate) [endoplasmic_reticulum] + H2O [endoplasmic_reticulum] + 2.71434 prot_Q3TEL5 [cytoplasm] → Cholesterol [endoplasmic_reticulum] + Docosapentaenoic Acid [endoplasmic_reticulum] + H+ [endoplasmic_reticulum]
   Genes: Lipa

243. Acyl Coenzyme A:Cholesterol O-Acyltransferase
   Cholesterol [endoplasmic_reticulum] + Docosa-7,10,13,16,19-All-Cis-Pentaenoyl Coenzyme A [endoplasmic_reticulum] + 53587.4 prot_F6SMH4 [cytoplasm] → Cholest-5-En-3Beta-Yl (7Z,10Z,13Z,16Z,19Z-Docosapentaenoate) [endoplasmic_reticulum] + CoA [endoplasmic_reticulum]
   Genes: Soat2

244. Steryl-Ester Acylhydrolase
   Cholest-5-En-3Beta-Yl (7Z,10Z,13Z,16Z,19Z-Docosapentaenoate) [endoplasmic_reticulum] + H2O [endoplasmic_reticulum] + 0.00421911 prot_Q64285 [cytoplasm] → Cholesterol [endoplasmic_reticulum] + Docosapentaenoic Acid [endoplasmic_reticulum] + H+ [endoplasmic_reticulum]
   Genes: Cel

245. Acyl Coenzyme A:Cholesterol O-Acyltransferase
   Cholesterol [endoplasmic_reticulum] + 106522 prot_Q06EZ3 [cytoplasm] + (9Z,12Z,15Z,18Z,21Z)-Tetracosapentaenoyl Coenzyme A [endoplasmic_reticulum] → Cholesterol-Ester-9,12,15,18,21-Tetra [endoplasmic_reticulum] + CoA [endoplasmic_reticulum]
   Genes: Soat1

246. Steryl-Ester Acylhydrolase
   Cholesterol-Ester-9,12,15,18,21-Tetra [endoplasmic_reticulum] + H2O [endoplasmic_reticulum] + 0.00290465 prot_Q3TEL5 [cytoplasm] → Cholesterol [endoplasmic_reticulum] + H+ [endoplasmic_reticulum] + 9Z,12Z,15Z,18Z,21Z-Tetracosapentaenoic Acid [endoplasmic_reticulum]
   Genes: Lipa

247. Acyl Coenzyme A:Cholesterol O-Acyltransferase
   Cholesterol [endoplasmic_reticulum] + 53587.4 prot_F6SMH4 [cytoplasm] + (9Z,12Z,15Z,18Z,21Z)-Tetracosapentaenoyl Coenzyme A [endoplasmic_reticulum] → Cholesterol-Ester-9,12,15,18,21-Tetra [endoplasmic_reticulum] + CoA [endoplasmic_reticulum]
   Genes: Soat2

248. Steryl-Ester Acylhydrolase
   Cholesterol-Ester-9,12,15,18,21-Tetra [endoplasmic_reticulum] + H2O [endoplasmic_reticulum] + 0.00421911 prot_Q64285 [cytoplasm] → Cholesterol [endoplasmic_reticulum] + H+ [endoplasmic_reticulum] + 9Z,12Z,15Z,18Z,21Z-Tetracosapentaenoic Acid [endoplasmic_reticulum]
   Genes: Cel

249. Acyl Coenzyme A:Cholesterol O-Acyltransferase
   Cholesterol [endoplasmic_reticulum] + 106522 prot_Q06EZ3 [cytoplasm] + Tetracosa-6,9,12,15,18,21-All-Cis-Hexaenoyl Coenzyme A [endoplasmic_reticulum] → Cholesterol-Ester-6,9,12,15,18,21-Tetra [endoplasmic_reticulum] + CoA [endoplasmic_reticulum]
   Genes: Soat1

250. Steryl-Ester Acylhydrolase
   Cholesterol-Ester-6,9,12,15,18,21-Tetra [endoplasmic_reticulum] + H2O [endoplasmic_reticulum] + 0.00290465 prot_Q3TEL5 [cytoplasm] → Cholesterol [endoplasmic_reticulum] + H+ [endoplasmic_reticulum] + 6Z,9Z,12Z,15Z,18Z,21Z-Tetracosahexaenoic Acid [endoplasmic_reticulum]
   Genes: Lipa

251. Acyl Coenzyme A:Cholesterol O-Acyltransferase
   Cholesterol [endoplasmic_reticulum] + 53587.4 prot_F6SMH4 [cytoplasm] + Tetracosa-6,9,12,15,18,21-All-Cis-Hexaenoyl Coenzyme A [endoplasmic_reticulum] → Cholesterol-Ester-6,9,12,15,18,21-Tetra [endoplasmic_reticulum] + CoA [endoplasmic_reticulum]
   Genes: Soat2

252. Steryl-Ester Acylhydrolase
   Cholesterol-Ester-6,9,12,15,18,21-Tetra [endoplasmic_reticulum] + H2O [endoplasmic_reticulum] + 0.00421911 prot_Q64285 [cytoplasm] → Cholesterol [endoplasmic_reticulum] + H+ [endoplasmic_reticulum] + 6Z,9Z,12Z,15Z,18Z,21Z-Tetracosahexaenoic Acid [endoplasmic_reticulum]
   Genes: Cel

253. Acyl Coenzyme A:Cholesterol O-Acyltransferase
   Cervonyl Coenzyme A [endoplasmic_reticulum] + Cholesterol [endoplasmic_reticulum] + 106522 prot_Q06EZ3 [cytoplasm] → Cholest-5-En-3Beta-Yl (4Z,7Z,10Z,13Z,16Z,19Z-Docosahexaenoate) [endoplasmic_reticulum] + CoA [endoplasmic_reticulum]
   Genes: Soat1

254. Steryl-Ester Acylhydrolase
   Cholest-5-En-3Beta-Yl (4Z,7Z,10Z,13Z,16Z,19Z-Docosahexaenoate) [endoplasmic_reticulum] + H2O [endoplasmic_reticulum] + 2.21426 prot_Q3TEL5 [cytoplasm] → Cholesterol [endoplasmic_reticulum] + Cervonic Acid, C22:6 N-3 [endoplasmic_reticulum] + H+ [endoplasmic_reticulum]
   Genes: Lipa

255. Acyl Coenzyme A:Cholesterol O-Acyltransferase
   Cervonyl Coenzyme A [endoplasmic_reticulum] + Cholesterol [endoplasmic_reticulum] + 53587.4 prot_F6SMH4 [cytoplasm] → Cholest-5-En-3Beta-Yl (4Z,7Z,10Z,13Z,16Z,19Z-Docosahexaenoate) [endoplasmic_reticulum] + CoA [endoplasmic_reticulum]
   Genes: Soat2

256. Steryl-Ester Acylhydrolase
   Cholest-5-En-3Beta-Yl (4Z,7Z,10Z,13Z,16Z,19Z-Docosahexaenoate) [endoplasmic_reticulum] + H2O [endoplasmic_reticulum] + 0.00421911 prot_Q64285 [cytoplasm] → Cholesterol [endoplasmic_reticulum] + Cervonic Acid, C22:6 N-3 [endoplasmic_reticulum] + H+ [endoplasmic_reticulum]
   Genes: Cel

257. Acyl Coenzyme A:Cholesterol O-Acyltransferase
   11Z,14Z,17Z-Eicosatrienoyl Coenzyme A [endoplasmic_reticulum] + Cholesterol [endoplasmic_reticulum] + 106522 prot_Q06EZ3 [cytoplasm] → Cholesterol-Ester-11,14,17-Eico [endoplasmic_reticulum] + CoA [endoplasmic_reticulum]
   Genes: Soat1

258. Steryl-Ester Acylhydrolase
   Cholesterol-Ester-11,14,17-Eico [endoplasmic_reticulum] + H2O [endoplasmic_reticulum] + 0.00290465 prot_Q3TEL5 [cytoplasm] → 11Z,14Z,17Z-Eicosatrienoic Acid [endoplasmic_reticulum] + Cholesterol [endoplasmic_reticulum] + H+ [endoplasmic_reticulum]
   Genes: Lipa

259. Acyl Coenzyme A:Cholesterol O-Acyltransferase
   11Z,14Z,17Z-Eicosatrienoyl Coenzyme A [endoplasmic_reticulum] + Cholesterol [endoplasmic_reticulum] + 53587.4 prot_F6SMH4 [cytoplasm] → Cholesterol-Ester-11,14,17-Eico [endoplasmic_reticulum] + CoA [endoplasmic_reticulum]
   Genes: Soat2

260. Steryl-Ester Acylhydrolase
   Cholesterol-Ester-11,14,17-Eico [endoplasmic_reticulum] + H2O [endoplasmic_reticulum] + 0.00421911 prot_Q64285 [cytoplasm] → 11Z,14Z,17Z-Eicosatrienoic Acid [endoplasmic_reticulum] + Cholesterol [endoplasmic_reticulum] + H+ [endoplasmic_reticulum]
   Genes: Cel

261. Acyl Coenzyme A:Cholesterol O-Acyltransferase
   13Z,16Z,19Z-Docosatrienoyl Coenzyme A [endoplasmic_reticulum] + Cholesterol [endoplasmic_reticulum] + 106522 prot_Q06EZ3 [cytoplasm] → Cholesterol-Ester-13,16,19-Doco [endoplasmic_reticulum] + CoA [endoplasmic_reticulum]
   Genes: Soat1

262. Steryl-Ester Acylhydrolase
   Cholesterol-Ester-13,16,19-Doco [endoplasmic_reticulum] + H2O [endoplasmic_reticulum] + 0.00290465 prot_Q3TEL5 [cytoplasm] → 13Z,16Z,19Z-Docosatrienoic Acid [endoplasmic_reticulum] + Cholesterol [endoplasmic_reticulum] + H+ [endoplasmic_reticulum]
   Genes: Lipa

263. Acyl Coenzyme A:Cholesterol O-Acyltransferase
   13Z,16Z,19Z-Docosatrienoyl Coenzyme A [endoplasmic_reticulum] + Cholesterol [endoplasmic_reticulum] + 53587.4 prot_F6SMH4 [cytoplasm] → Cholesterol-Ester-13,16,19-Doco [endoplasmic_reticulum] + CoA [endoplasmic_reticulum]
   Genes: Soat2

264. Steryl-Ester Acylhydrolase
   Cholesterol-Ester-13,16,19-Doco [endoplasmic_reticulum] + H2O [endoplasmic_reticulum] + 0.00421911 prot_Q64285 [cytoplasm] → 13Z,16Z,19Z-Docosatrienoic Acid [endoplasmic_reticulum] + Cholesterol [endoplasmic_reticulum] + H+ [endoplasmic_reticulum]
   Genes: Cel

265. Acyl Coenzyme A:Cholesterol O-Acyltransferase
   Cholesterol [endoplasmic_reticulum] + Dihomo-Gamma-Linolenyl Coenzyme A [endoplasmic_reticulum] + 106522 prot_Q06EZ3 [cytoplasm] → Cholest-5-En-3Beta-Yl (8Z,11Z,14Z-Eicosatrienoate) [endoplasmic_reticulum] + CoA [endoplasmic_reticulum]
   Genes: Soat1

266. Steryl-Ester Acylhydrolase
   Cholest-5-En-3Beta-Yl (8Z,11Z,14Z-Eicosatrienoate) [endoplasmic_reticulum] + H2O [endoplasmic_reticulum] + 3.37975 prot_Q3TEL5 [cytoplasm] → Cholesterol [endoplasmic_reticulum] + Dihomo-Gamma-Linolenate [endoplasmic_reticulum] + H+ [endoplasmic_reticulum]
   Genes: Lipa

267. Acyl Coenzyme A:Cholesterol O-Acyltransferase
   Cholesterol [endoplasmic_reticulum] + Dihomo-Gamma-Linolenyl Coenzyme A [endoplasmic_reticulum] + 53587.4 prot_F6SMH4 [cytoplasm] → Cholest-5-En-3Beta-Yl (8Z,11Z,14Z-Eicosatrienoate) [endoplasmic_reticulum] + CoA [endoplasmic_reticulum]
   Genes: Soat2

268. Steryl-Ester Acylhydrolase
   Cholest-5-En-3Beta-Yl (8Z,11Z,14Z-Eicosatrienoate) [endoplasmic_reticulum] + H2O [endoplasmic_reticulum] + 0.00421911 prot_Q64285 [cytoplasm] → Cholesterol [endoplasmic_reticulum] + Dihomo-Gamma-Linolenate [endoplasmic_reticulum] + H+ [endoplasmic_reticulum]
   Genes: Cel

269. Acyl Coenzyme A:Cholesterol O-Acyltransferase
   Adrenoyl Coenzyme A [endoplasmic_reticulum] + Cholesterol [endoplasmic_reticulum] + 106522 prot_Q06EZ3 [cytoplasm] → Cholest-5-En-3Beta-Yl (7Z,10Z,13Z,16Z-Docosatetraenoate) [endoplasmic_reticulum] + CoA [endoplasmic_reticulum]
   Genes: Soat1

270. Steryl-Ester Acylhydrolase
   Cholest-5-En-3Beta-Yl (7Z,10Z,13Z,16Z-Docosatetraenoate) [endoplasmic_reticulum] + H2O [endoplasmic_reticulum] + 3.09546 prot_Q3TEL5 [cytoplasm] → Adrenic Acid [endoplasmic_reticulum] + Cholesterol [endoplasmic_reticulum] + H+ [endoplasmic_reticulum]
   Genes: Lipa

271. Acyl Coenzyme A:Cholesterol O-Acyltransferase
   Adrenoyl Coenzyme A [endoplasmic_reticulum] + Cholesterol [endoplasmic_reticulum] + 53587.4 prot_F6SMH4 [cytoplasm] → Cholest-5-En-3Beta-Yl (7Z,10Z,13Z,16Z-Docosatetraenoate) [endoplasmic_reticulum] + CoA [endoplasmic_reticulum]
   Genes: Soat2

272. Steryl-Ester Acylhydrolase
   Cholest-5-En-3Beta-Yl (7Z,10Z,13Z,16Z-Docosatetraenoate) [endoplasmic_reticulum] + H2O [endoplasmic_reticulum] + 0.00421911 prot_Q64285 [cytoplasm] → Adrenic Acid [endoplasmic_reticulum] + Cholesterol [endoplasmic_reticulum] + H+ [endoplasmic_reticulum]
   Genes: Cel

273. Acyl Coenzyme A:Cholesterol O-Acyltransferase
   Cholesterol [endoplasmic_reticulum] + 106522 prot_Q06EZ3 [cytoplasm] + (9Z,12Z,15Z,18Z)-Tetracosatetraenoyl Coenzyme A [endoplasmic_reticulum] → Cholesterol-Ester-9,12,15,18-Tetraco [endoplasmic_reticulum] + CoA [endoplasmic_reticulum]
   Genes: Soat1

274. Steryl-Ester Acylhydrolase
   Cholesterol-Ester-9,12,15,18-Tetraco [endoplasmic_reticulum] + H2O [endoplasmic_reticulum] + 0.00290465 prot_Q3TEL5 [cytoplasm] → Cholesterol [endoplasmic_reticulum] + H+ [endoplasmic_reticulum] + 9Z,12Z,15Z,18Z-Tetracosatetraenoic Acid [endoplasmic_reticulum]
   Genes: Lipa

275. Acyl Coenzyme A:Cholesterol O-Acyltransferase
   Cholesterol [endoplasmic_reticulum] + 53587.4 prot_F6SMH4 [cytoplasm] + (9Z,12Z,15Z,18Z)-Tetracosatetraenoyl Coenzyme A [endoplasmic_reticulum] → Cholesterol-Ester-9,12,15,18-Tetraco [endoplasmic_reticulum] + CoA [endoplasmic_reticulum]
   Genes: Soat2

276. Steryl-Ester Acylhydrolase
   Cholesterol-Ester-9,12,15,18-Tetraco [endoplasmic_reticulum] + H2O [endoplasmic_reticulum] + 0.00421911 prot_Q64285 [cytoplasm] → Cholesterol [endoplasmic_reticulum] + H+ [endoplasmic_reticulum] + 9Z,12Z,15Z,18Z-Tetracosatetraenoic Acid [endoplasmic_reticulum]
   Genes: Cel

277. Acyl Coenzyme A:Cholesterol O-Acyltransferase
   Cholesterol [endoplasmic_reticulum] + 106522 prot_Q06EZ3 [cytoplasm] + Tetracosa-6,9,12,15,18-All-Cis-Pentaenoyl Coenzyme A [endoplasmic_reticulum] → Cholesterol-Ester-6,9,12,15,18-Tetraco [endoplasmic_reticulum] + CoA [endoplasmic_reticulum]
   Genes: Soat1

278. Steryl-Ester Acylhydrolase
   Cholesterol-Ester-6,9,12,15,18-Tetraco [endoplasmic_reticulum] + H2O [endoplasmic_reticulum] + 0.00290465 prot_Q3TEL5 [cytoplasm] → Cholesterol [endoplasmic_reticulum] + H+ [endoplasmic_reticulum] + 6Z,9Z,12Z,15Z,18Z-Tetracosapentaenoic Acid [endoplasmic_reticulum]
   Genes: Lipa

279. Acyl Coenzyme A:Cholesterol O-Acyltransferase
   Cholesterol [endoplasmic_reticulum] + 53587.4 prot_F6SMH4 [cytoplasm] + Tetracosa-6,9,12,15,18-All-Cis-Pentaenoyl Coenzyme A [endoplasmic_reticulum] → Cholesterol-Ester-6,9,12,15,18-Tetraco [endoplasmic_reticulum] + CoA [endoplasmic_reticulum]
   Genes: Soat2

280. Steryl-Ester Acylhydrolase
   Cholesterol-Ester-6,9,12,15,18-Tetraco [endoplasmic_reticulum] + H2O [endoplasmic_reticulum] + 0.00421911 prot_Q64285 [cytoplasm] → Cholesterol [endoplasmic_reticulum] + H+ [endoplasmic_reticulum] + 6Z,9Z,12Z,15Z,18Z-Tetracosapentaenoic Acid [endoplasmic_reticulum]
   Genes: Cel

281. Acyl Coenzyme A:Cholesterol O-Acyltransferase
   Cholesterol [endoplasmic_reticulum] + (4Z,7Z,10Z,13Z,16Z)-Docosapentaenoyl Coenzyme A [endoplasmic_reticulum] + 106522 prot_Q06EZ3 [cytoplasm] → Cholesterol-Ester-4,7,10,13,16-Docosa [endoplasmic_reticulum] + CoA [endoplasmic_reticulum]
   Genes: Soat1

282. Steryl-Ester Acylhydrolase
   Cholesterol-Ester-4,7,10,13,16-Docosa [endoplasmic_reticulum] + H2O [endoplasmic_reticulum] + 0.00290465 prot_Q3TEL5 [cytoplasm] → Cholesterol [endoplasmic_reticulum] + (4Z,7Z,10Z,13Z,16Z)-Docosa-4,7,10,13,16-Pentaenoic Acid [endoplasmic_reticulum] + H+ [endoplasmic_reticulum]
   Genes: Lipa

283. Acyl Coenzyme A:Cholesterol O-Acyltransferase
   Cholesterol [endoplasmic_reticulum] + (4Z,7Z,10Z,13Z,16Z)-Docosapentaenoyl Coenzyme A [endoplasmic_reticulum] + 53587.4 prot_F6SMH4 [cytoplasm] → Cholesterol-Ester-4,7,10,13,16-Docosa [endoplasmic_reticulum] + CoA [endoplasmic_reticulum]
   Genes: Soat2

284. Steryl-Ester Acylhydrolase
   Cholesterol-Ester-4,7,10,13,16-Docosa [endoplasmic_reticulum] + H2O [endoplasmic_reticulum] + 0.00421911 prot_Q64285 [cytoplasm] → Cholesterol [endoplasmic_reticulum] + (4Z,7Z,10Z,13Z,16Z)-Docosa-4,7,10,13,16-Pentaenoic Acid [endoplasmic_reticulum] + H+ [endoplasmic_reticulum]
   Genes: Cel

285. Acyl Coenzyme A:Cholesterol O-Acyltransferase
   (11Z,14Z)-Icosadienoyl Coenzyme A [endoplasmic_reticulum] + Cholesterol [endoplasmic_reticulum] + 106522 prot_Q06EZ3 [cytoplasm] → Cholest-5-En-3Beta-Yl (11Z,14Z-Eicosadienoate) [endoplasmic_reticulum] + CoA [endoplasmic_reticulum]
   Genes: Soat1

286. Steryl-Ester Acylhydrolase
   Cholest-5-En-3Beta-Yl (11Z,14Z-Eicosadienoate) [endoplasmic_reticulum] + H2O [endoplasmic_reticulum] + 3.56065 prot_Q3TEL5 [cytoplasm] → 11Z,14Z-Eicosadienoic Acid [endoplasmic_reticulum] + Cholesterol [endoplasmic_reticulum] + H+ [endoplasmic_reticulum]
   Genes: Lipa

287. Acyl Coenzyme A:Cholesterol O-Acyltransferase
   (11Z,14Z)-Icosadienoyl Coenzyme A [endoplasmic_reticulum] + Cholesterol [endoplasmic_reticulum] + 53587.4 prot_F6SMH4 [cytoplasm] → Cholest-5-En-3Beta-Yl (11Z,14Z-Eicosadienoate) [endoplasmic_reticulum] + CoA [endoplasmic_reticulum]
   Genes: Soat2

288. Steryl-Ester Acylhydrolase
   Cholest-5-En-3Beta-Yl (11Z,14Z-Eicosadienoate) [endoplasmic_reticulum] + H2O [endoplasmic_reticulum] + 0.00421911 prot_Q64285 [cytoplasm] → 11Z,14Z-Eicosadienoic Acid [endoplasmic_reticulum] + Cholesterol [endoplasmic_reticulum] + H+ [endoplasmic_reticulum]
   Genes: Cel

289. Acyl Coenzyme A:Cholesterol O-Acyltransferase
   13Z,16Z-Docosadienoyl Coenzyme A [endoplasmic_reticulum] + Cholesterol [endoplasmic_reticulum] + 106522 prot_Q06EZ3 [cytoplasm] → Cholest-5-En-3Beta-Yl (13Z,16Z-Docosadienoate) [endoplasmic_reticulum] + CoA [endoplasmic_reticulum]
   Genes: Soat1

290. Steryl-Ester Acylhydrolase
   Cholest-5-En-3Beta-Yl (13Z,16Z-Docosadienoate) [endoplasmic_reticulum] + H2O [endoplasmic_reticulum] + 3.62266 prot_Q3TEL5 [cytoplasm] → 13Z,16Z-Docosadienoic Acid [endoplasmic_reticulum] + Cholesterol [endoplasmic_reticulum] + H+ [endoplasmic_reticulum]
   Genes: Lipa

291. Acyl Coenzyme A:Cholesterol O-Acyltransferase
   13Z,16Z-Docosadienoyl Coenzyme A [endoplasmic_reticulum] + Cholesterol [endoplasmic_reticulum] + 53587.4 prot_F6SMH4 [cytoplasm] → Cholest-5-En-3Beta-Yl (13Z,16Z-Docosadienoate) [endoplasmic_reticulum] + CoA [endoplasmic_reticulum]
   Genes: Soat2

292. Steryl-Ester Acylhydrolase
   Cholest-5-En-3Beta-Yl (13Z,16Z-Docosadienoate) [endoplasmic_reticulum] + H2O [endoplasmic_reticulum] + 0.00421911 prot_Q64285 [cytoplasm] → 13Z,16Z-Docosadienoic Acid [endoplasmic_reticulum] + Cholesterol [endoplasmic_reticulum] + H+ [endoplasmic_reticulum]
   Genes: Cel

293. Lathosterol oxidase, EC 1.14.21.6
   H+ [endoplasmic_reticulum] + 5Alpha-Cholest-7-En-3Beta-Ol [endoplasmic_reticulum] + NADPH [endoplasmic_reticulum] + Oxygen [endoplasmic_reticulum] + 19.105 prot_A1L3S6 [cytoplasm] → Cholesta-5,7-Dien-3Beta-Ol [endoplasmic_reticulum] + 2 H2O [endoplasmic_reticulum] + NADP+ [endoplasmic_reticulum]
   Genes: Cyp7a1

294. Lanosterol D24-reductase Biosynthesis of steroids EC:1.3.1.72
   5Alpha-Cholest-7-En-3Beta-Ol [endoplasmic_reticulum] + NADP+ [endoplasmic_reticulum] + 7.9054 prot_Q8VCH6 [cytoplasm] → 5Alpha-Cholesta-7,24-Dien-3Beta-Ol [endoplasmic_reticulum] + H+ [endoplasmic_reticulum] + NADPH [endoplasmic_reticulum]
   Genes: Dhcr24

295. 24-dehydrocholesterol reductase [Precursor]
   5Alpha-Cholesta-7,24-Dien-3Beta-Ol [endoplasmic_reticulum] + FADH2 [endoplasmic_reticulum] + 13.4356 prot_Q8VCH6 [cytoplasm] → FAD [endoplasmic_reticulum] + 5Alpha-Cholest-7-En-3Beta-Ol [endoplasmic_reticulum]
   Genes: Dhcr24

296. 24-dehydrocholesterol reductase [Precursor]
   5Alpha-Cholesta-7,24-Dien-3Beta-Ol [endoplasmic_reticulum] + FADH2 [endoplasmic_reticulum] + 19.105 prot_A1L3S6 [cytoplasm] → FAD [endoplasmic_reticulum] + 5Alpha-Cholest-7-En-3Beta-Ol [endoplasmic_reticulum]
   Genes: Cyp7a1

297. Lathosterol oxidase
   5Alpha-Cholesta-7,24-Dien-3Beta-Ol [endoplasmic_reticulum] + H+ [endoplasmic_reticulum] + NADPH [endoplasmic_reticulum] + Oxygen [endoplasmic_reticulum] + 2.08871 prot_O88822 [cytoplasm] → Cholesta-5,7,24-Trien-3Beta-Ol [endoplasmic_reticulum] + 2 H2O [endoplasmic_reticulum] + NADP+ [endoplasmic_reticulum]
   Genes: Sc5d

298. 7-dehydrocholesterol reductase, EC 1.3.1.21
   Cholesta-5,7,24-Trien-3Beta-Ol [endoplasmic_reticulum] + H+ [endoplasmic_reticulum] + NADPH [endoplasmic_reticulum] + 0.0341928 prot_A0A140LI18 [cytoplasm] → Desmosterol [endoplasmic_reticulum] + NADP+ [endoplasmic_reticulum]
   Genes: Dhcr7

299. 24-dehydrocholesterol reductase [Precursor]
   Desmosterol [endoplasmic_reticulum] + FADH2 [endoplasmic_reticulum] + 13.4356 prot_Q8VCH6 [cytoplasm] → Cholesterol [endoplasmic_reticulum] + FAD [endoplasmic_reticulum]
   Genes: Dhcr24

300. Lanosterol D24-reductase Biosynthesis of steroids EC:1.3.1.72 (reversible)
   5Alpha-Cholesta-7,24-Dien-3Beta-Ol [endoplasmic_reticulum] + H+ [endoplasmic_reticulum] + NADPH [endoplasmic_reticulum] + 11.921 prot_Q8VCH6 [cytoplasm] → 5Alpha-Cholest-7-En-3Beta-Ol [endoplasmic_reticulum] + NADP+ [endoplasmic_reticulum]
   Genes: Dhcr24

301. 3-beta-hydroxysteroid-delta(8),delta(7)-isomerase, EC 5.3.3.5
   17.215 prot_P70245 [cytoplasm] + Zymosterol [endoplasmic_reticulum] → 5Alpha-Cholesta-7,24-Dien-3Beta-Ol [endoplasmic_reticulum]
   Genes: Ebp

302. Delta24-sterol reductase Biosynthesis of steroids EC:1.3.1.72
   H+ [endoplasmic_reticulum] + NADPH [endoplasmic_reticulum] + 11.921 prot_Q8VCH6 [cytoplasm] + Zymosterol [endoplasmic_reticulum] → NADP+ [endoplasmic_reticulum] + Cholesta-8(9)-En-3Beta-Ol [endoplasmic_reticulum]
   Genes: Dhcr24

303. C-4 methyl sterol oxidase
   3-Keto-4-Methylzymosterol [endoplasmic_reticulum] + NAD+ [endoplasmic_reticulum] + Oxygen [endoplasmic_reticulum] + 20.3516 prot_Q9CRA4 [cytoplasm] → CO2 [endoplasmic_reticulum] + H+ [endoplasmic_reticulum] + NADH [endoplasmic_reticulum] + Zymosterol Intermediate 2 [endoplasmic_reticulum]
   Genes: Msmo1

304. C-4 methyl sterol oxidase
   3-Keto-4-Methylzymosterol [endoplasmic_reticulum] + NAD+ [endoplasmic_reticulum] + Oxygen [endoplasmic_reticulum] + 1.57249 prot_Q3US15 [cytoplasm] → CO2 [endoplasmic_reticulum] + H+ [endoplasmic_reticulum] + NADH [endoplasmic_reticulum] + Zymosterol Intermediate 2 [endoplasmic_reticulum]
   Genes: Nsdhl

305. C-3 sterol dehydrogenase (4-methylzymosterol), EC 5.3.3.1
   4Alpha-Methylzymosterol-4-Carboxylate [endoplasmic_reticulum] + NAD+ [endoplasmic_reticulum] + 1.57249 prot_Q3US15 [cytoplasm] → 3-Keto-4-Methylzymosterol [endoplasmic_reticulum] + CO2 [endoplasmic_reticulum] + H+ [endoplasmic_reticulum] + NADH [endoplasmic_reticulum]
   Genes: Nsdhl

306. Hydroxymethylglutaryl CoA synthase  mitochondrial, EC 2.3.3.10
   Acetoacetyl Coenzyme A [mitochondrion] + Acetyl Coenzyme A [mitochondrion] + H2O [mitochondrion] + 292.516 prot_P54869 [cytoplasm] → CoA [mitochondrion] + H+ [mitochondrion] + Hydroxymethylglutaryl Coenzyme A [mitochondrion]
   Genes: Hmgcs2

307. Hydroxymethylglutaryl-CoA lyase, EC 4.1.3.4
   Hydroxymethylglutaryl Coenzyme A [mitochondrion] + 74.8885 prot_P38060 [cytoplasm] → Acetoacetate [mitochondrion] + Acetyl Coenzyme A [mitochondrion]
   Genes: Hmgcl

308. Acetoacetate:CoA ligase (AMP-forming) Butanoate metabolism EC:6.2.1.16
   Acetoacetate [mitochondrion] + ATP [mitochondrion] + CoA [mitochondrion] + 1.95501 prot_Q8K3J7 [cytoplasm] → Acetoacetyl Coenzyme A [mitochondrion] + AMP [mitochondrion] + Diphosphate [mitochondrion]
   Genes: Aacs

309. Hydroxymethylglutaryl-CoA lyase, EC 4.1.3.4
   Hydroxymethylglutaryl Coenzyme A [mitochondrion] + 80.1619 prot_Q8JZS7 [cytoplasm] → Acetoacetate [mitochondrion] + Acetyl Coenzyme A [mitochondrion]
   Genes: Hmgcll1

310. Cytochrome P450 lanosterol 14-alpha-demethylase
   2 H+ [endoplasmic_reticulum] + Lanosterol [endoplasmic_reticulum] + 3 NADPH [endoplasmic_reticulum] + 3 Oxygen [endoplasmic_reticulum] + 1.25083 prot_Q8K0C4 [cytoplasm] → 4,4-Dimethyl-5Alpha-Cholesta-8,14,24-Trien-3Beta-Ol [endoplasmic_reticulum] + Formate [endoplasmic_reticulum] + 4 H2O [endoplasmic_reticulum] + 3 NADP+ [endoplasmic_reticulum]
   Genes: Cyp51

311. Lanosterol synthase, EC 5.4.99.7
   Squalene 2,3-Epoxide [endoplasmic_reticulum] + 2.15837 prot_F7BJL0 [cytoplasm] → Lanosterol [endoplasmic_reticulum]
   Genes: Lss

312. Squalene epoxidase  endoplasmic reticular  NADP, EC 1.14.13.132, 1.14.14.17, 1.14.99.7
   H+ [endoplasmic_reticulum] + NADPH [endoplasmic_reticulum] + Oxygen [endoplasmic_reticulum] + 233.077 prot_Q3TQK8 [cytoplasm] + Squalene [endoplasmic_reticulum] → Squalene 2,3-Epoxide [endoplasmic_reticulum] + H2O [endoplasmic_reticulum] + NADP+ [endoplasmic_reticulum]
   Genes: Sqle

313. Squalene synthase, EC 2.5.1.21
   2 Farnesyl Diphosphate [endoplasmic_reticulum] + H+ [endoplasmic_reticulum] + NADPH [endoplasmic_reticulum] + 1.22398 prot_A0A286YD20 [cytoplasm] → NADP+ [endoplasmic_reticulum] + 2 Diphosphate [endoplasmic_reticulum] + Squalene [endoplasmic_reticulum]
   Genes: Fdft1

314. Presqualene Diphosphate:Farnesyl-Diphosphate Farnesyltransferase (reversible)
   NADP+ [endoplasmic_reticulum] + Diphosphate [endoplasmic_reticulum] + 13.3566 prot_A0A286YD20 [cytoplasm] + Squalene [endoplasmic_reticulum] → Presqualene Diphosphate [endoplasmic_reticulum] + H+ [endoplasmic_reticulum] + NADPH [endoplasmic_reticulum]
   Genes: Fdft1

315. Farnesyl-Diphosphate:Farnesyl-Diphosphate Farnesyltransferase (reversible)
   Presqualene Diphosphate [endoplasmic_reticulum] + Diphosphate [endoplasmic_reticulum] + 165.168 prot_A0A286YD20 [cytoplasm] → 2 Farnesyl Diphosphate [endoplasmic_reticulum]
   Genes: Fdft1

316. Farnesyl-Diphosphate:Farnesyl-Diphosphate Farnesyltransferase
   2 Farnesyl Diphosphate [endoplasmic_reticulum] + 416.852 prot_A0A286YD20 [cytoplasm] → Presqualene Diphosphate [endoplasmic_reticulum] + Diphosphate [endoplasmic_reticulum]
   Genes: Fdft1

317. Presqualene Diphosphate:Farnesyl-Diphosphate Farnesyltransferase
   Presqualene Diphosphate [endoplasmic_reticulum] + H+ [endoplasmic_reticulum] + NADPH [endoplasmic_reticulum] + 1.22398 prot_A0A286YD20 [cytoplasm] → NADP+ [endoplasmic_reticulum] + Diphosphate [endoplasmic_reticulum] + Squalene [endoplasmic_reticulum]
   Genes: Fdft1